Bile acid biosynthesis in Homo sapiens (part 2 of 2)
Subsystem of blankName (saracardoso/Metabolic_Models), a genome-scale metabolic model of Homo sapiens. It holds 230 reactions and 97 genes.

117. MAR01685, EC 1.14.13.15
   5beta-cholestane-3alpha,7alpha,26-triol + NADP+ -> 3alpha,7alpha-dihydroxy-5beta-cholestan-26-al + H+ + NADPH  (mitochondria)
   Genes: CYP27A1
   Evidence: PMID 1708392, 9660774 Closed in the default model.

118. MAR01693, EC 1.14.13.15
   3alpha,7alpha-dihydroxy-5beta-cholestan-26-al + NADPH + O2 -> 3alpha,7alpha-dihydroxy-5beta-cholestanate + H2O + NADP+  (mitochondria)
   Genes: CYP27A1
   Evidence: PMID 1708392, 9660774 Closed in the default model.

119. RE1807M, EC 1.14.13.67
   3alpha,7alpha-dihydroxy-5beta-cholestan-26-al + H2O + NADP+ -> 3alpha,7alpha-dihydroxy-5beta-cholestanate + 2 H+ + NADPH  (mitochondria)
   Genes: CYP27A1
   Evidence: PMID 9660774 Closed in the default model.

120. 5-Beta-Cytochrome P450, Family 27, Subfamily A, Polypeptide 1, EC 1.14.13.15
   5beta-cholestane-3alpha,7alpha,26-triol + H+ + NADPH + O2 -> 3alpha,7alpha-dihydroxy-5beta-cholestan-26-al + 2 H2O + NADP+  (mitochondria)
   Genes: CYP27A1 Closed in the default model.

121. RE1804M, EC 1.5.3.11
   5beta-cholestane-3alpha,7alpha,26-triol + NAD+ -> 3alpha,7alpha-dihydroxy-5beta-cholestan-26-al + H+ + NADH  (mitochondria)
   Genes: CYP27A1
   Evidence: PMID 9660774 Closed in the default model.

122. MAR01687, EC 1.14.15.15
   5beta-cholestane-3alpha,7alpha-diol + H+ + NADPH + O2 -> 5beta-cholestane-3alpha,7alpha,27-triol + H2O + NADP+  (mitochondria)
   Genes: CYP27A1
   Evidence: PMID 11454857 Closed in the default model.

123. MAR01689, EC 1.14.15.15
   5beta-cholestane-3alpha,7alpha,27-triol + NAD+ -> 3alpha,7alpha-dihydroxy-5beta-cholestan-27-al + H+ + NADH  (mitochondria)
   Genes: CYP27A1
   Evidence: PMID 9660774 Closed in the default model.

124. MAR01691, EC 1.14.13.15
   3alpha,7alpha-dihydroxy-5beta-cholestan-27-al + H2O + NADP+ -> 3alpha,7alpha-dihydroxy-5beta-cholestanate + 2 H+ + NADPH  (mitochondria)
   Genes: CYP27A1
   Evidence: PMID 9660774 Closed in the default model.

125. MAR01699, EC 6.2.1.28, 6.2.1.7
   3alpha,7alpha-dihydroxy-5beta-cholestanate + ATP + CoA -> 25(R)DHCA-CoA + AMP + PPi  (endoplasmic reticulum)
   Genes: SLC27A5 or SLC27A2
   Evidence: PMID 10198260, 12543708, 3183523

126. MAR01700, EC 6.2.1.28, 6.2.1.7
   3alpha,7alpha-dihydroxy-5beta-cholestanate + ATP + CoA -> 25(R)DHCA-CoA + AMP + PPi  (peroxisome)
   Genes: SLC27A5 or SLC27A2
   Evidence: PMID 10198260, 12543708, 3183523

127. MAR01703, EC 5.1.99.4
   25(R)DHCA-CoA -> 25(S)DHCA-CoA  (peroxisome)
   Genes: AMACR
   Evidence: PMID 7649182, 11060344, 10655068 Closed in the default model.

128. MAR01704, EC 1.17.99.3
   25(S)DHCA-CoA + O2 -> 3alpha,7alpha-dihydroxy-5beta-cholest-24-enoyl-CoA + H2O2  (peroxisome)
   Genes: ACOX2
   Evidence: PMID 8943006, 8387517 Closed in the default model.

129. MAR01706, EC 4.2.1.107
   3alpha,7alpha-dihydroxy-5beta-cholest-24-enoyl-CoA + H2O -> (24R,25R)3alpha,7alpha,24-trihydroxy-5beta-cholestanoyl-CoA  (peroxisome)
   Genes: ACAA1 and EHHADH and HSD17B4
   Evidence: PMID 8902629

130. MAR01708, EC 4.2.1.107
   (24R,25R)3alpha,7alpha,24-trihydroxy-5beta-cholestanoyl-CoA + NAD+ -> 3alpha,7alpha-dihydroxy-24-oxo-5beta-cholestanoyl coa + H+ + NADH  (peroxisome)
   Genes: ACAA1 and EHHADH and HSD17B4
   Evidence: PMID 8902629

131. MAR01710, EC 2.3.1.176, 2.3.1.154
   3alpha,7alpha-dihydroxy-24-oxo-5beta-cholestanoyl coa + CoA -> chenodeoxycholoyl-CoA + propanoyl-CoA  (peroxisome)
   Genes: ACAA1 or SCP2 or MYO5B
   Evidence: PMID 1703300, 10706581

132. MAR01720, EC 2.3.1.65
   chenodeoxycholoyl-CoA + taurine -> CoA + taurochenodeoxycholate  (peroxisome)
   Genes: BAAT
   Evidence: PMID 12810727, 6884990 Closed in the default model.

133. Bile Acid Coenzyme A: Amino Acid N-Acyltransferase, EC 2.3.1.65
   chenodeoxycholoyl-CoA + glycine -> CoA + glycochenodeoxycholate  (peroxisome)
   Genes: BAAT Closed in the default model.

134. Hydroxysteroid (17-Beta) Dehydrogenase 4
   (24R,25R)3alpha,7alpha,24-trihydroxy-5beta-cholestanoyl-CoA + 2 H+ + 2 NADPH + O2 -> 3alpha,7alpha-dihydroxy-5beta-cholest-24-enoyl-CoA + 3 H2O + 2 NADP+  (peroxisome)
   Genes: HSD17B4

135. Acyl-Coenzyme A Oxidase 2, Branched Chain, EC 1.3.3.6
   3alpha,7alpha-dihydroxy-5beta-cholest-24-enoyl-CoA + FADH2 + 0.5 O2 -> (24R,25R)3alpha,7alpha,24-trihydroxy-5beta-cholestanoyl-CoA + FAD  (peroxisome)
   Genes: ACOX2
   Evidence: PMID 11181649 Closed in the default model.

136. Peroxisomal Thiolase 2, EC 2.7.7.4
   7 3alpha,7alpha-dihydroxy-5beta-cholest-24-enoyl-CoA + 3 CO2 + 8 CoA + 2 H2O -> 8 propanoyl-CoA + 7 Chenodeoxyglycocholoyl Coenzyme A  (peroxisome)
   Genes: SCP2
   Evidence: PMID 1703300

137. Bile Acid Coenzyme A: Amino Acid N-Acyltransferase, EC 2.3.1.65
   glycine + Chenodeoxyglycocholoyl Coenzyme A -> CoA + glycochenodeoxycholate  (peroxisome)
   Genes: BAAT

138. Alpha-Methylacyl Coenzyme A Racemase (Reductase), EC 5.1.99.4
   25(R)DHCA-CoA + 0.5 O2 -> 3alpha,7alpha-dihydroxy-5beta-cholest-24-enoyl-CoA + H2O  (peroxisome)
   Genes: AMACR

139. Propionyl Coenzyme A C2-Trimethyltridecanoyltransferase, EC 2.3.1.154
   25(R)DHCA-CoA + CoA + O2 -> chenodeoxycholoyl-CoA + H2O + propanoyl-CoA  (peroxisome)
   Genes: SCP2
   Evidence: PMID 10706581

140. MAR01727, EC 6.2.1.7
   AMP + chenodeoxycholoyl-CoA + PPi <-> ATP + chenodiol + CoA  (endoplasmic reticulum)
   Genes: SLC27A5 or SLC27A2
   Evidence: PMID 10749848, 10884298, 15026425, 438652, 6173037

141. MAR01735, EC 1.14.13.98
   cholesterol + H+ + NADPH + O2 -> 24-hydroxycholesterol + H2O + NADP+  (cytosol)
   Genes: CYP46A1
   Evidence: PMID 14640697, 10377398

142. MAR01737, EC 1.14.13.99
   24-hydroxycholesterol + H+ + NADPH + O2 -> cholest-5-ene-3beta,7alpha,24(S)-triol + H2O + NADP+  (cytosol)
   Genes: CYP39A1
   Evidence: PMID 10748047 Closed in the default model.

143. MAR01738, EC 1.1.1.181
   cholest-5-ene-3beta,7alpha,24(S)-triol + NAD+ -> 4-cholesten-7alpha,24(S)-diol-3-one + H+ + NADH  (cytosol)
   Genes: HSD3B7
   Evidence: PMID 12679481, 11067870

144. MAR01739, EC 1.14.13.95
   4-cholesten-7alpha,24(S)-diol-3-one + H+ + NADPH + O2 -> 4-cholesten-7alpha,12alpha,24(S)-triol-3-one + H2O + NADP+  (cytosol)
   Genes: CYP8B1
   Evidence: PMID 10051404

145. MAR01740, EC 1.3.1.3
   4-cholesten-7alpha,12alpha,24(S)-triol-3-one + H+ + NADPH -> 5beta-cholestan-7alpha,12alpha,24(S)-triol-3-one + NADP+  (cytosol)
   Genes: AKR1D1
   Evidence: PMID 7508385

146. MAR01742, EC 1.1.1.50
   5beta-cholestan-7alpha,12alpha,24(S)-triol-3-one + H+ + NADPH -> 5beta-cholestan-3alpha,7alpha,12alpha,24(S)-tetrol + NADP+  (cytosol)
   Genes: AKR1C4
   Evidence: PMID 11158055

147. MAR01741, EC 1.3.1.3
   4-cholesten-7alpha,24(S)-diol-3-one + H+ + NADPH -> 5beta-cholestan-7alpha,24(S)-diol-3-one + NADP+  (cytosol)
   Genes: AKR1D1
   Evidence: PMID 7508385

148. MAR01743, EC 1.1.1.50
   5beta-cholestan-7alpha,24(S)-diol-3-one + H+ + NADPH -> 5beta-cholestan-3alpha,7alpha,24(S)-triol + NADP+  (cytosol)
   Genes: AKR1C4
   Evidence: PMID 11158055

149. MAR01746, EC 1.14.13.15
   5beta-cholestan-3alpha,7alpha,12alpha,24(S)-tetrol + H+ + NADPH + O2 -> 5beta-cholestan-3alpha,7alpha,12alpha,24(S),27-pentol + H2O + NADP+  (mitochondria)
   Genes: CYP27A1
   Evidence: PMID 1708392, 2019602, 9660774

150. MAR01748, EC 1.14.13.15
   5beta-cholestan-3alpha,7alpha,12alpha,24(S),27-pentol + H+ + NADPH + O2 -> 3alpha,7alpha,12alpha,24(S)-tetrahydroxy-5beta-cholestan-27-al + 2 H2O + NADP+  (mitochondria)
   Genes: CYP27A1
   Evidence: PMID 1708392, 9660774

151. MAR01750, EC 1.14.13.15
   3alpha,7alpha,12alpha,24(S)-tetrahydroxy-5beta-cholestan-27-al + NADPH + O2 -> H2O + NADP+ + tetraHCA  (mitochondria)
   Genes: CYP27A1
   Evidence: PMID 1708392, 9660774

152. MAR01747, EC 1.14.13.15
   5beta-cholestan-3alpha,7alpha,24(S)-triol + H+ + NADPH + O2 -> 5beta-cholestan-3alpha,7alpha,24(S),27-tetrol + H2O + NADP+  (mitochondria)
   Genes: CYP27A1
   Evidence: PMID 1708392, 2019602, 9660774

153. MAR01749, EC 1.14.13.15
   5beta-cholestan-3alpha,7alpha,24(S),27-tetrol + H+ + NADPH + O2 -> 3alpha,7alpha,24(S)-trihydroxy-5beta-cholestan-27-al + 2 H2O + NADP+  (mitochondria)
   Genes: CYP27A1
   Evidence: PMID 1708392, 9660774

154. MAR01751, EC 1.14.13.15
   3alpha,7alpha,24(S)-trihydroxy-5beta-cholestan-27-al + NADPH + O2 -> 3,7,24THCA + H2O + NADP+  (mitochondria)
   Genes: CYP27A1
   Evidence: PMID 1708392, 9660774

155. MAR01754, EC 6.2.1.7
   ATP + CoA + tetraHCA -> 25(R)TetraHCA-CoA + AMP + PPi  (cytosol)
   Genes: SLC27A5 or SLC27A2
   Evidence: PMID 10479480, 10749848, 11980911

156. MAR01756, EC 6.2.1.7
   3,7,24THCA + ATP + CoA -> 3,7,24THCA-CoA + AMP + PPi  (cytosol)
   Genes: SLC27A5 or SLC27A2
   Evidence: PMID 10479480, 10749848, 11980911

157. MAR01760, EC 5.1.99.4
   25(R)TetraHCA-CoA -> (24R,25R)3alpha,7alpha,12alpha,24-tetrahydroxy-5beta-cholestanoyl-CoA  (peroxisome)
   Genes: AMACR
   Evidence: PMID 7649182, 11060344, 10655068

158. MAR01761, EC 5.1.99.4
   3,7,24THCA-CoA -> (24R,25R)3alpha,7alpha,24-trihydroxy-5beta-cholestanoyl-CoA  (peroxisome)
   Genes: AMACR
   Evidence: PMID 7649182, 11060344, 10655068

159. MAR01762, EC 1.14.13.15
   cholesterol + H+ + NADPH + O2 -> 27-hydroxycholesterol + H2O + NADP+  (mitochondria)
   Genes: CYP27A1
   Evidence: PMID 1708392 Closed in the default model.

160. MAR01765, EC 1.14.13.100
   27-hydroxycholesterol + H+ + NADPH + O2 -> cholest-5-ene-3beta,7alpha,27-triol + H2O + NADP+  (cytosol)
   Genes: CYP7B1
   Evidence: PMID 10588945 Closed in the default model.

161. MAR01766, EC 1.1.1.181
   cholest-5-ene-3beta,7alpha,27-triol + NAD+ -> 4-cholesten-7alpha,27-diol-3-one + H+ + NADH  (cytosol)
   Genes: HSD3B7
   Evidence: PMID 12679481, 11067870 Closed in the default model.

162. MAR01767, EC 1.14.13.95
   4-cholesten-7alpha,27-diol-3-one + H+ + NADPH + O2 -> 4-cholesten-7alpha,12alpha,27-triol-3-one + H2O + NADP+  (cytosol)
   Genes: CYP8B1
   Evidence: PMID 10051404 Closed in the default model.

163. MAR01768, EC 1.3.1.3
   4-cholesten-7alpha,12alpha,27-triol-3-one + H+ + NADPH -> 5beta-cholestan-7alpha,12alpha,27-triol-3-one + NADP+  (cytosol)
   Genes: AKR1D1
   Evidence: PMID 7508385 Closed in the default model.

164. MAR01770, EC 1.1.1.50
   5beta-cholestan-7alpha,12alpha,27-triol-3-one + H+ + NADPH -> 5beta-cholestane-3alpha,7alpha,12alpha,26-tetrol + NADP+  (cytosol)
   Genes: AKR1C4
   Evidence: PMID 11158055 Closed in the default model.

165. MAR01769, EC 1.3.1.3
   4-cholesten-7alpha,27-diol-3-one + H+ + NADPH -> 5beta-cholestan-7alpha,27-diol-3-one + NADP+  (cytosol)
   Genes: AKR1D1
   Evidence: PMID 7508385 Closed in the default model.

166. MAR01771, EC 1.1.1.50
   5beta-cholestan-7alpha,27-diol-3-one + H+ + NADPH -> 5beta-cholestane-3alpha,7alpha,26-triol + NADP+  (cytosol)
   Genes: AKR1C4
   Evidence: PMID 11158055 Closed in the default model.

167. MAR01776, EC 1.14.99.38
   cholesterol + H+ + NADPH + O2 -> 25-hydroxycholesterol + H2O + NADP+  (endoplasmic reticulum)
   Genes: CH25H
   Evidence: PMID 9852097

168. MAR01777, EC 1.14.13.100
   25-hydroxycholesterol + H+ + NADPH + O2 -> cholest-5-ene-3beta,7alpha,25-triol + H2O + NADP+  (endoplasmic reticulum)
   Genes: CYP7B1
   Evidence: PMID 10588945 Closed in the default model.

169. Cholest-5-Ene-3Beta, 7Alpha-Diol:NAD+ 3-Oxidoreductase Bile Acid Biosynthesis, EC 1.1.1.181
   25-hydroxycholesterol + NADP+ -> 7alpha-hydroxycholest-4-en-3-one + H+ + NADPH  (endoplasmic reticulum)
   Genes: HSD3B7
   Evidence: PMID 12679481 Closed in the default model.

170. MAR01781, EC 1.14.99.38
   cholesterol + H+ + NADPH + O2 -> 20-hydroxycholesterol + H2O + NADP+  (endoplasmic reticulum)
   Genes: CH25H
   Evidence: PMID 9852097 Closed in the default model.

171. MAR01783, EC 1.1.1.145, 5.3.3.1
   20-hydroxycholesterol + NAD+ -> 7alpha-hydroxycholest-4-en-3-one + H+ + NADH  (endoplasmic reticulum)
   Genes: HSD3B1 or HSD3B2
   Evidence: PMID 11067870, 11454857, 10599696, 1401999 Closed in the default model.

172. MAR01784, EC 1.14.99.38
   cholesterol + H+ + NADPH + O2 -> 26-hydroxycholesterol + H2O + NADP+  (mitochondria)
   Genes: CH25H
   Evidence: PMID 9852097 Closed in the default model.

173. RE2814M, EC 3.5.1.14
   26-hydroxycholesterol + NAD+ -> H+ + NADH + 7alpha-hydroxycholest-4-en-3-one  (mitochondria) Closed in the default model.

174. MAR01785, EC 1.14.99.38
   cholesterol + H+ + NADPH + O2 -> 26-hydroxycholesterol + H2O + NADP+  (endoplasmic reticulum)
   Genes: CH25H
   Evidence: PMID 9852097 Closed in the default model.

175. MAR01787
   26-hydroxycholesterol + NAD+ -> 7alpha-hydroxycholest-4-en-3-one + H+ + NADH  (endoplasmic reticulum) Closed in the default model.

176. Oxysterol 7Alpha-Hydroxylase
   26-hydroxycholesterol + H+ + NADPH + O2 -> H2O + NADP+ + cholest-5-ene-3beta,7alpha,27-triol  (endoplasmic reticulum)
   Genes: CYP7B1 Closed in the default model.

177. MAR01786, EC 1.14.99.38
   cholesterol + H+ + NADPH + O2 -> 26-hydroxycholesterol + H2O + NADP+  (cytosol)
   Genes: CH25H
   Evidence: PMID 9852097

178. MAR01797, EC 1.14.13.-
   26-hydroxycholesterol + H+ + NADPH + O2 -> cholest-5-ene-3beta,7alpha,27-triol + H2O + NADP+  (cytosol)
   Genes: CYP2E1 or CYP27A1
   Evidence: PMID 11181760, 11067870, 11454857 Closed in the default model.

179. MAR01810, EC 1.14.13.67
   5beta-cholestan-3alpha,7alpha,12alpha-triol + H+ + NADPH + O2 -> 5beta-cholestane-3alpha,7alpha,12alpha,25-tetrol + H2O + NADP+  (endoplasmic reticulum)
   Genes: CYP3A4
   Evidence: PMID 11454857, 9931427, 10706592

180. MAR01811, EC 1.14.13.15
   5beta-cholestane-3alpha,7alpha,12alpha,25-tetrol + H+ + NADPH + O2 -> 5beta-cholestane-3alpha,7alpha,12alpha,24s,25-pentol + H2O + NADP+  (endoplasmic reticulum)
   Genes: CYP27A1
   Evidence: PMID 11454857

181. MAR01813, EC 1.1.1.-
   3alpha,7alpha,12alpha,25-tetrahydroxy-5beta-cholestane-24-one + H+ + NADPH <-> 5beta-cholestane-3alpha,7alpha,12alpha,24s,25-pentol + NADP+  (endoplasmic reticulum)
   Genes: HSD17B14 or HSD3B7 or DHRS2 or HTATIP2 or RDH10 or MDH1B or RDH12 or CBR4 or CTBP1 or RDH13 or BDH2 or HSD11B1L or SDR9C7 or SDR16C5 or HSD11B2 or SDR42E2 or SDR42E1 or WWOX or AKR1C1 or ADH5 or AKR1B10 or HSD17B11 or AKR1C4 or HSD17B8 or AKR1B15 or RDH14
   Evidence: PMID 9931427, 10706592

182. MAR01831, EC 1.14.13.17
   cholate + H2O + NADP+ -> 3alpha,12alpha-dihydroxy-5beta-cholanate + H+ + NADPH + O2  (endoplasmic reticulum)
   Genes: CYP7A1
   Evidence: PMID 12393855, 11344576

183. MAR01833, EC 6.2.1.7
   3alpha,12alpha-dihydroxy-5beta-cholanate + ATP + CoA <-> AMP + deoxycholoyl-CoA + PPi  (endoplasmic reticulum)
   Genes: SLC27A5 or SLC27A2
   Evidence: PMID 6639941

184. UDP-Glucuronosyltransferase (UGT) ER (deoxycholic acid), EC 2.4.1.17
   3alpha,12alpha-dihydroxy-5beta-cholanate + UDP-glucuronate -> UDP + Deoxycholic acid-24glucuronide, CDA-24G  (endoplasmic reticulum)
   Genes: UGT2B7 or UGT2A1
   Evidence: PMID 23756265, 21995321 Closed in the default model.

185. UDP-Glucuronosyltransferase (UGT) ER (deoxycholic acid), EC 2.4.1.17
   3alpha,12alpha-dihydroxy-5beta-cholanate + UDP-glucuronate -> UDP + Deoxycholic acid-3glucuronide, CDA-3G  (endoplasmic reticulum)
   Genes: UGT2B7 or UGT2A1
   Evidence: PMID 23756265, 21995321 Closed in the default model.

186. MAR01840, EC 1.14.13.95
   H+ + lithocholate + NADPH + O2 -> 3alpha,12alpha-dihydroxy-5beta-cholanate + H2O + NADP+  (endoplasmic reticulum)
   Genes: CYP8B1
   Evidence: PMID 11980911 Closed in the default model.

187. MAR01842, EC 6.2.1.-, 2.3.1.65
   AMP + H+ + PPi + taurolithocholate -> ATP + lithocholate + taurine  (peroxisome)
   Genes: BAAT
   Evidence: PMID 11980911, 11980911 Closed in the default model.

188. MAR01846, EC 2.8.2.14
   glycolithocholate + PAPS -> H+ + PAP + sulfoglycolithocholate  (cytosol)
   Genes: SULT2A1 Closed in the default model.

189. MAR03908, EC 1.13.11.20
   cysteine + O2 -> 3-sulfinoalanine + 2 H+  (cytosol)
   Genes: CDO1
   Evidence: PMID 7524679

190. MAR03910, EC 4.1.1.15, 4.1.1.29
   3-sulfinoalanine + 2 H+ -> CO2 + hypotaurine  (cytosol)
   Genes: GAD1 or GAD2 or CSAD
   Evidence: PMID 1516767, 6128735, 6956856 Closed in the default model.

191. MAR08063
   2 3-sulfinoalanine + 2 H+ + O2 -> 2 L-cysteate  (cytosol) Closed in the default model.

192. MAR08065, EC 4.1.1.15, 4.1.1.29
   H+ + L-cysteate -> CO2 + taurine  (cytosol)
   Genes: GAD1 or GAD2 or CSAD Closed in the default model.

193. MAR04679, EC 1.13.11.19
   cysteamine + O2 -> H+ + hypotaurine  (cytosol)
   Genes: ADO
   Evidence: PMID 17153586, 17581819, 3657558 Closed in the default model.

194. MAR08064
   2 3-sulfinoalanine + 2 H+ + O2 -> 2 L-cysteate  (mitochondria)

195. Cytochrome P450, Family 46, Subfamily A, Polypeptide 1
   cholesterol + H+ + NADPH + O2 -> H2O + NADP+ + 24-hydroxycholesterol  (endoplasmic reticulum)
   Genes: CYP46A1 Closed in the default model.

196. Oxysterol 7-Alpha-Hydroxylase, EC 1.14.13.15
   H+ + NADPH + O2 + 24-hydroxycholesterol -> H2O + NADP+ + cholest-5-ene-3beta,7alpha,24(S)-triol  (endoplasmic reticulum)
   Genes: CYP39A1 Closed in the default model.

197. Steroid Delta-Isomerase, EC 5.3.3.1
   NAD+ + 20-hydroxycholesterol -> H+ + NADH + 7alpha-hydroxycholest-4-en-3-one  (mitochondria)
   Genes: HSD3B1 or HSD3B2
   Evidence: PMID 10599696, 11067870, 11454857, 1401999 Closed in the default model.

198. 3Alpha-Hydroxysteroid 3-Dehydrogenase (Si-Specific), EC 1.1.1.50
   5beta-cholestane-3alpha,7alpha-diol + 2 NADP+ -> 2 H+ + 2 NADPH + 7alpha-hydroxycholest-4-en-3-one  (mitochondria)
   Evidence: PMID 11454857 Closed in the default model.

199. Formation of 7-Ketolithocholate
   H+ + NADPH + O2 + Chenodeoxycholate -> 2 H2O + NADP+ + 7-Ketolithocholate  (cytosol)
   Evidence: PMID 11344576, 6631218 Closed in the default model.

200. Formation of Ursodeoxycholate
   H+ + NADPH + 7-Ketolithocholate -> NADP+ + ursodeoxycholate  (cytosol)
   Evidence: PMID 11344576, 6631218

201. Formation of Ursodeoxycholyl Coa
   ATP + CoA + ursodeoxycholate -> AMP + PPi + Ursodeoxycholyl Coenzyme A  (cytosol)
   Evidence: PMID 11344576, 6631218 Closed in the default model.

202. Ursodeoxycholic acid sulfotransferase, EC 2.8.2.14
   PAPS + ursodeoxycholate -> H+ + PAP + Ursodeoxycholic acid 3-sulfate  (cytosol)
   Genes: SULT2A1
   Evidence: PMID 16949895, 19131563, 25210150

203. MAR10128
   ATP + CoA + ursodeoxycholate -> AMP + PPi + ursodeoxycholoyl-CoA  (cytosol)

204. MAR10129
   H2O + ursodeoxycholoyl-CoA -> CoA + H+ + ursodeoxycholate  (cytosol) Closed in the default model.

205. 3-dehydro-chenodehydroxycholic acid formation, EC 1.14.13.97
   H+ + NADPH + O2 + Chenodeoxycholate -> 2 H2O + NADP+ + 3-Dehydrochenodeoxychollyc acid; 7oxo-3alpha-hydroxy-5beta-cholan-24-oic acid  (cytosol)
   Genes: CYP3A4
   Evidence: PMID 15708356, 17263554 Closed in the default model.

206. UDP-Glucuronosyltransferase (UGT) (cholic acid), EC 2.4.1.17
   cholate + UDP-glucuronate -> UDP + Cholic acid-24glucuronide, CA-24G  (endoplasmic reticulum)
   Genes: UGT2A1
   Evidence: PMID 10529008, 8244999, 21995321, 23756265 Closed in the default model.

207. UDP-Glucuronosyltransferase (UGT) cytosolic (chenodeoxycholic acid), EC 2.4.1.17
   UDP-glucuronate + Chenodeoxycholate -> UDP + Chenodeoxycholic acid-24glucuronide, CDCA-24G  (cytosol)
   Genes: UGT2A3 or UGT2A1 or UGT1A3
   Evidence: PMID 17058234, 23756265, 25210150 Closed in the default model.

208. UDP-Glucuronosyltransferase (UGT) (chenodeoxycholic acid), EC 2.4.1.17
   UDP-glucuronate + Chenodeoxycholate -> UDP + Chenodeoxycholic acid-24glucuronide, CDCA-24G  (endoplasmic reticulum)
   Genes: UGT2A3 or UGT2A1 or UGT1A3
   Evidence: PMID 17058234, 23756265, 25210150 Closed in the default model.

209. UDP-Glucuronosyltransferase (UGT) cytosolic (chenodeoxycholic acid), EC 2.4.1.17
   UDP-glucuronate + Chenodeoxycholate -> UDP + Chenodeoxycholic acid-3glucuronide, CDCA-3G  (cytosol)
   Genes: UGT2A3 or UGT2B7 or UGT2A1
   Evidence: PMID 17058234, 23756265, 25210150, 16749861, 10529008 Closed in the default model.

210. UDP-Glucuronosyltransferase (UGT) ER (chenodeoxycholic acid), EC 2.4.1.17
   UDP-glucuronate + Chenodeoxycholate -> UDP + Chenodeoxycholic acid-3glucuronide, CDCA-3G  (endoplasmic reticulum)
   Genes: UGT2A3 or UGT2B7 or UGT2A1
   Evidence: PMID 17058234, 23756265, 25210150, 16749861, 10529008 Closed in the default model.

211. Chenodeoxycholic acid 6alpha-hydroxylase, EC 1.14.13.97
   H+ + NADPH + O2 + Chenodeoxycholate -> H2O + NADP+ + Hyocholic acid; gamma-Muricholate  (cytosol)
   Genes: CYP3A4
   Evidence: PMID 10216279, 17263554 Closed in the default model.

212. UDP-Glucuronosyltransferase (UGT) cytosolic (hyocholic acid), EC 2.4.1.17
   UDP-glucuronate + Hyocholic acid; gamma-Muricholate -> UDP + Hyocholic acid-24glucuronide, HCA-24G  (cytosol)
   Genes: UGT2A3 or UGT2B7 or UGT2A1
   Evidence: PMID 10529008, 8244999, 21995321, 23756265 Closed in the default model.

213. UDP-Glucuronosyltransferase (UGT) cytosolic (hyocholic acid), EC 2.4.1.17
   UDP-glucuronate + Hyocholic acid; gamma-Muricholate -> UDP + Hyocholic acid-6glucuronide, HCA-6G  (cytosol)
   Genes: UGT2B4 or UGT2B7
   Evidence: PMID 10529008, 8244999, 23756265 Closed in the default model.

214. UDP-Glucuronosyltransferase (UGT) (hyocholic acid), EC 2.4.1.17
   UDP-glucuronate + Hyocholic acid; gamma-Muricholate -> UDP + Hyocholic acid-24glucuronide, HCA-24G  (endoplasmic reticulum)
   Genes: UGT2A3 or UGT2B7 or UGT2A1
   Evidence: PMID 10529008, 8244999, 21995321, 23756265 Closed in the default model.

215. UDP-Glucuronosyltransferase (UGT) ER (hyocholic acid), EC 2.4.1.17
   UDP-glucuronate + Hyocholic acid; gamma-Muricholate -> UDP + Hyocholic acid-6glucuronide, HCA-6G  (endoplasmic reticulum)
   Genes: UGT2B4 or UGT2B7
   Evidence: PMID 10529008, 8244999, 23756265 Closed in the default model.

216. UDP-Glucuronosyltransferase (UGT) (hyodeoxycholic acid), EC 2.4.1.17
   UDP-glucuronate + hyodeoxycholate -> H+ + UDP + Hyodeoxycholic acid-24glucuronide, HDCA-24G  (endoplasmic reticulum)
   Genes: UGT2A3 or UGT2A1 or UGT1A3
   Evidence: PMID 10529008, 8244999, 21995321, 23756265 Closed in the default model.

217. UDP-Glucuronosyltransferase (UGT) ER (hyodeoxycholic acid), EC 2.4.1.17
   UDP-glucuronate + hyodeoxycholate -> H+ + UDP + Hyodeoxycholic acid-6glucuronide, HDCA-6G  (endoplasmic reticulum)
   Genes: UGT2A3 or UGT2B4 or UGT2B7 or UGT2A1
   Evidence: PMID 10529008, 8244999, 23756265 Closed in the default model.

218. UDP-Glucuronosyltransferase (UGT) ER (lithocholic acid), EC 2.4.1.17
   lithocholate + UDP-glucuronate -> UDP + Lithocholic acid-24glucuronide, CDCA-24G  (endoplasmic reticulum)
   Genes: UGT2A3 or UGT2B7 or UGT2A1 or UGT1A3
   Evidence: PMID 17058234, 23756265, 25210150 Closed in the default model.

219. UDP-Glucuronosyltransferase (UGT) ER (lithocholic acid), EC 2.4.1.17
   lithocholate + UDP-glucuronate -> UDP + Lithocholic acid-3glucuronide, CDCA-3G  (endoplasmic reticulum)
   Genes: UGT2A3 or UGT2B7 or UGT2A1
   Evidence: PMID 17058234, 23756265, 25210150, 16749861, 10529008, 21995321 Closed in the default model.

220. Taurodeoxycholic acid sulfotransferase, EC 2.8.2.14
   PAPS + taurodeoxycholate -> H+ + PAP + Taurodeoxycholic acid 3-sulfate  (cytosol)
   Genes: SULT2A1
   Evidence: PMID 16949895, 19131563, 25210150 Closed in the default model.

221. MAR10080
   ATP + CoA + alpha-muricholic acid -> AMP + PPi + alpha-muricholoyl-CoA  (cytosol)
   Evidence: PMID 17404808, 19498215 Closed in the default model.

222. MAR10092
   H2O + alpha-muricholoyl-CoA -> CoA + H+ + alpha-muricholic acid  (cytosol)
   Evidence: PMID 12810727, 6884990 Closed in the default model.

223. MAR10094, EC 6.2.1.7
   ATP + CoA + beta-muricholic acid -> AMP + PPi + beta-muricholoyl-CoA  (cytosol)
   Evidence: PMID 12810727, 6884990 Closed in the default model.

224. MAR10095
   H2O + beta-muricholoyl-CoA -> CoA + H+ + beta-muricholic acid  (cytosol)
   Evidence: PMID 12810727, 6884990 Closed in the default model.

225. MAR10097, EC 6.2.1.7
   ATP + CoA + omega-muricholic acid -> AMP + PPi + omega-muricholoyl-CoA  (cytosol)
   Evidence: PMID 12810727, 6884990 Closed in the default model.

226. MAR10098
   H2O + omega-muricholoyl-CoA -> CoA + H+ + omega-muricholic acid  (cytosol)
   Evidence: PMID 12810727, 6884990 Closed in the default model.

227. MAR10105, EC 6.2.1.7
   ATP + CoA + hyocholic acid -> AMP + PPi + hyocholoyl-CoA  (cytosol)
   Evidence: PMID 12810727, 6884990 Closed in the default model.

228. MAR10106
   H2O + hyocholoyl-CoA -> CoA + H+ + hyocholic acid  (cytosol)
   Evidence: PMID 12810727, 6884990 Closed in the default model.

229. MAR10111, EC 6.2.1.7
   ATP + CoA + dehydrocholic acid -> AMP + PPi + dehydrocholoyl-CoA  (cytosol)
   Evidence: PMID 12810727, 6884990 Closed in the default model.

230. MAR10112
   H2O + dehydrocholoyl-CoA -> CoA + H+ + dehydrocholic acid  (cytosol)
   Evidence: PMID 12810727, 6884990 Closed in the default model.